# Naphthalene degradation - Yersinia pestis A1122
KEGG pathway ypt00626
Organism: Yersinia pestis A1122 (Prokaryotes > Bacteria > Enterobacteria > Yersinia)
Projected from a reference pathway through KEGG orthologs, so not all of it need apply to this organism.
Class: Metabolism > Xenobiotics biodegradation and metabolism

Reactions:
1-Hydroxymethylnaphthalene => 1-Naphthaldehyde. 1-Hydroxymethylnaphthalene + NAD+ <=> 1-Naphthaldehyde + NADH + H+ (R06917, EC 1.1.1.1). Catalysed by S-(hydroxymethyl)glutathione dehydrogenase / alcohol dehydrogenase: alcohol dehydrogenase class III (A1122_18405); acetaldehyde dehydrogenase / alcohol dehydrogenase: A1122_15255.
(2-Naphthyl)methanol => 2-Naphthaldehyde. (2-Naphthyl)methanol + NAD+ <=> 2-Naphthaldehyde + NADH + H+ (R06927, EC 1.1.1.1). Catalysed by S-(hydroxymethyl)glutathione dehydrogenase / alcohol dehydrogenase: alcohol dehydrogenase class III; acetaldehyde dehydrogenase / alcohol dehydrogenase: A1122_15255.
